Exchange and demand reactions in Anaerotignum lactatifermentans
Subsystem of 160404.0 (lanl/friendlyNets), a genome-scale metabolic model of Anaerotignum lactatifermentans. It holds 73 reactions.

Boundary reactions, extracellular space, both ways: H+; Fumarate; Galactose; Succinate; L-methionine R-oxide; Pb; Salicin; L-Proline; Na+; Cd2+; GLUM; D-Fructose; L-Glutamate; Cu2+; D-Mannitol; L-Leucine; chromate; (R)-3-Hydroxybutanoate; Ni2+; Maltose; K+; Phosphate; L-Methionine; Zn2+; Sucrose; L-Isoleucine; Dulcose; Spermidine; D-Methionine; L-Aspartate; N-Acetyl-D-glucosamine; L-Alanine; Ursin; Putrescine; XAN; Allantoin; Riboflavin; L-Arabinose; Sorbitol; D-Alanine; Cytosine; D-Mannose; Thiamin; Fe2+; L-Lactate; Formate; Phosphonate; Co2+; L-Methionine S-oxide; Hg2+; D-Glucose; TRHL; Mg; Sulfate; BIOT; Choline; L-Valine; Uracil; L-Glutamine; H2O; fe3; CO2.

Boundary reactions, cytosol, leaves the system: S-Adenosyl-4-methylthio-2-oxobutanoate; Biomass; glycogen(n-1).

Boundary reactions, extracellular space, enters the system: Mn2+; Folate; L-Tryptophan; GSH; Ca2+; Heme; Cl-; 1,2-Diacyl-sn-glycerol dioctadecanoyl.